Pathway: Biosynthesis of secondary metabolites - Sulfurimicrobium lacus skT11 (part 2 of 2)
KEGG pathway slac01110
Organism: Sulfurimicrobium lacus skT11 (Prokaryotes > Bacteria > Betaproteobacteria > Sulfurimicrobium)
The steps and any description are KEGG's general ones. This genome's genes are matched to them by orthology.
Only part of this genome's gene assignments is listed here.

## Further reactions
D-Mannose 6-phosphate <=> D-Mannose 1-phosphate (R01818, EC 5.4.2.8). Catalysed by phosphomannomutase / phosphoglucomutase: pgm (SKTS_11920).
D-Mannose 1-phosphate <=> GDP-mannose. GTP + D-Mannose 1-phosphate <=> Diphosphate + GDP-mannose (R00885, EC 2.7.7.13). Catalysed by mannose-1-phosphate guanylyltransferase / mannose-6-phosphate isomerase: pslB, wbpW.
Anthraniloyl-CoA <=> 2-Methylquinolin-4-ol. Anthraniloyl-CoA + 2 Malonyl-CoA <=> 2-Methylquinolin-4-ol + 3 CO2 + 3 CoA (R12049, EC 2.3.1.-). Catalysed by acyl carrier protein: acpP (SKTS_19890).
Indoleglycerol phosphate <=> Indole. Indoleglycerol phosphate <=> Indole + D-Glyceraldehyde 3-phosphate (R02340, EC 4.2.1.20). Catalysed by tryptophan synthase alpha chain: trpA; tryptophan synthase beta chain: trpB_2; tryptophan synthase beta chain: trpB_1.
L-Methionine <=> S-Adenosyl-L-methionine. Orthophosphate + Diphosphate + S-Adenosyl-L-methionine <=> ATP + L-Methionine + H2O (R00177, EC 2.5.1.6). Catalysed by S-adenosylmethionine synthetase: metK_1 (SKTS_01120), metK_2 (SKTS_27250).
L-Tryptophan <=> Tryptamine. L-Tryptophan <=> Tryptamine + CO2 (R00685, EC 4.1.1.105, 4.1.1.28). Catalysed by aromatic-L-amino-acid/L-tryptophan decarboxylase: SKTS_17560.
Acetyl-CoA + Oxaloacetate <=> Citrate. Citrate + CoA <=> Acetyl-CoA + H2O + Oxaloacetate (R00351, EC 2.3.3.1). Catalysed by citrate synthase: gltA (SKTS_10400), SKTS_16970.
Citrate <=> cis-Aconitate. Citrate <=> cis-Aconitate + H2O (R01325, EC 4.2.1.3). Catalysed by aconitate hydratase 2 / 2-methylisocitrate dehydratase: acnB (SKTS_12130).
cis-Aconitate <=> Isocitrate. Isocitrate <=> cis-Aconitate + H2O (R01900, EC 4.2.1.3). Catalysed by aconitate hydratase 2 / 2-methylisocitrate dehydratase: acnB.
L-Serine <=> O-Acetyl-L-serine. L-Serine + Acetyl-CoA <=> O-Acetyl-L-serine + CoA (R00586, EC 2.3.1.30). Catalysed by serine O-acetyltransferase: cysE (SKTS_15740).
Chorismate <=> Prephenate (R01715, EC 5.4.99.5). Catalysed by chorismate mutase / prephenate dehydratase: pheA (SKTS_07270).
Prephenate <=> Phenylpyruvate. Prephenate <=> Phenylpyruvate + H2O + CO2 (R01373, EC 4.2.1.51). Catalysed by chorismate mutase / prephenate dehydratase: pheA.
Phenylpyruvate <=> L-Phenylalanine. L-Phenylalanine + 2-Oxoglutarate <=> Phenylpyruvate + L-Glutamate (R00694, EC 2.6.1.1, 2.6.1.9). Catalysed by aspartate aminotransferase: aspC (SKTS_17840); histidinol-phosphate aminotransferase: hisC, hisC2.
Siroheme <=> 12,18-Didecarboxysiroheme. Siroheme <=> 12,18-Didecarboxysiroheme + 2 CO2 (R12000, EC 4.1.1.111). Catalysed by siroheme decarboxylase: nirH (SKTS_25500), nirG (SKTS_25510), SKTS_25520.
L-Arogenate <=> L-Phenylalanine. L-Arogenate <=> L-Phenylalanine + H2O + CO2 (R00691, EC 4.2.1.51). Catalysed by chorismate mutase / prephenate dehydratase: pheA.
L-Glutamate + L-Cysteine => gamma-L-Glutamyl-L-cysteine. ATP + L-Glutamate + L-Cysteine <=> ADP + Orthophosphate + gamma-L-Glutamyl-L-cysteine (R00894, EC 6.3.2.2). Catalysed by glutamate---cysteine ligase: gshA (SKTS_35130).
trans,trans-Farnesyl diphosphate <=> di-trans,poly-cis-Undecaprenyl diphosphate. trans,trans-Farnesyl diphosphate + 8 Isopentenyl diphosphate <=> di-trans,poly-cis-Undecaprenyl diphosphate + 8 Diphosphate (R06447, EC 2.5.1.31). Catalysed by undecaprenyl diphosphate synthase: uppS (SKTS_10890).
trans,trans-Farnesyl diphosphate <=> all-trans-Octaprenyl diphosphate. trans,trans-Farnesyl diphosphate + 5 Isopentenyl diphosphate <=> all-trans-Octaprenyl diphosphate + 5 Diphosphate (R09248, EC 2.5.1.90). Catalysed by octaprenyl-diphosphate synthase: ispB (SKTS_07410).
S-Farnesyl protein <=> Protein C-terminal S-farnesyl-L-cysteine. S-Farnesyl protein + H2O <=> Protein C-terminal S-farnesyl-L-cysteine + Peptide (R09845, EC 3.4.24.84). Catalysed by STE24 endopeptidase: SKTS_18750.
Acyl-carrier protein + Malonyl-CoA <=> Malonyl-[acyl-carrier protein]. Malonyl-CoA + Acyl-carrier protein <=> CoA + Malonyl-[acyl-carrier protein] (R01626, EC 2.3.1.39). Catalysed by [acyl-carrier-protein] S-malonyltransferase: fabD (SKTS_19870).
Acetyl-CoA <=> Malonyl-CoA. ATP + Acetyl-CoA + HCO3- <=> ADP + Orthophosphate + Malonyl-CoA (R00742, EC 6.4.1.2). Catalysed by acetyl-CoA carboxylase, biotin carboxylase subunit: accC (SKTS_34960); acetyl-CoA carboxylase carboxyl transferase subunit alpha: accA (SKTS_31940); acetyl-CoA carboxylase carboxyl transferase subunit beta: accD (SKTS_13100); acetyl-CoA carboxylase biotin carboxyl carrier protein: fabE (SKTS_34950).
Acetate <=> Acetyl-CoA. ATP + Acetate + CoA <=> AMP + Diphosphate + Acetyl-CoA (R00235, EC 6.2.1.1). Catalysed by acetyl-CoA synthetase: acsA (SKTS_26340).
Malonyl-CoA <=> Dodecanoyl-[acyl-carrier protein]. Malonyl-CoA + Acetyl-CoA <=> Dodecanoyl-[acyl-carrier protein] (R11671). Catalysed by 3-oxoacyl-[acyl-carrier protein] reductase: fabG_1 (SKTS_15030), fabG_2 (SKTS_19880); enoyl-[acyl-carrier protein] reductase I: fabI (SKTS_16060); [acyl-carrier-protein] S-malonyltransferase: fabD.
L-Aspartate <=> Oxaloacetate. L-Aspartate + 2-Oxoglutarate <=> Oxaloacetate + L-Glutamate (R00355, EC 2.6.1.1). Catalysed by aspartate aminotransferase: aspC.
Pyruvate <=> Phosphoenolpyruvate. ATP + Pyruvate <=> ADP + Phosphoenolpyruvate (R00200, EC 2.7.1.40). Catalysed by pyruvate kinase: pykA (SKTS_35670).
Pyruvate <=> Acetyl-CoA. Pyruvate + CoA + NAD+ <=> Acetyl-CoA + CO2 + NADH + H+ (R00209, EC 1.2.1.104). Catalysed by pyruvate dehydrogenase E1 component: aceE (SKTS_26730); dihydrolipoyl dehydrogenase: lpdA; pyruvate dehydrogenase E2 component (dihydrolipoyllysine-residue acetyltransferase): aceF (SKTS_26720).
Pyruvate <=> Acetyl-CoA. 2 Reduced ferredoxin + Acetyl-CoA + CO2 + 2 H+ <=> 2 Oxidized ferredoxin + Pyruvate + CoA (R01196, EC 1.2.7.1, 1.2.7.11). Catalysed by 2-oxoglutarate/2-oxoacid ferredoxin oxidoreductase subunit alpha: SKTS_06200; 2-oxoglutarate/2-oxoacid ferredoxin oxidoreductase subunit beta: SKTS_06210; pyruvate-ferredoxin/flavodoxin oxidoreductase: SKTS_26920.
4-Coumarate <=> 4-Hydroxystyrene. 4-Coumarate <=> 4-Hydroxystyrene + CO2 (R02952, EC 4.1.1.102). Catalysed by flavin prenyltransferase: ubiX.
Sinapyl alcohol <=> Syringyl lignin (R03919, EC 1.11.1.21). Catalysed by catalase-peroxidase: katG (SKTS_27460).
3,4-Dihydroxy-L-phenylalanine <=> Dopamine. 3,4-Dihydroxy-L-phenylalanine <=> Dopamine + CO2 (R02080, EC 4.1.1.28). Catalysed by aromatic-L-amino-acid/L-tryptophan decarboxylase: SKTS_17560.
L-Tyrosine <=> 3-(4-Hydroxyphenyl)pyruvate. L-Tyrosine + 2-Oxoglutarate <=> 3-(4-Hydroxyphenyl)pyruvate + L-Glutamate (R00734, EC 2.6.1.1, 2.6.1.9). Catalysed by aspartate aminotransferase: aspC; histidinol-phosphate aminotransferase: hisC, hisC2.
L-Tyrosine <=> Tyramine. L-Tyrosine <=> Tyramine + CO2 (R00736, EC 4.1.1.28). Catalysed by aromatic-L-amino-acid/L-tryptophan decarboxylase: SKTS_17560.
Coniferyl alcohol <=> Guaiacyl lignin (R02596, EC 1.11.1.21). Catalysed by catalase-peroxidase: katG.
4-Coumaryl alcohol <=> p-Hydroxyphenyl lignin (R04007, EC 1.11.1.21). Catalysed by catalase-peroxidase: katG.
Dimethylallyl diphosphate <=> tRNA containing 6-isopentenyladenosine. Dimethylallyl diphosphate + tRNA adenine <=> Diphosphate + tRNA containing 6-isopentenyladenosine (R01122, EC 2.5.1.75). Catalysed by tRNA dimethylallyltransferase: miaA (SKTS_11640).
Dimethylallyl diphosphate <=> 1-Hydroxy-2-methyl-2-butenyl 4-diphosphate. Dimethylallyl diphosphate + 2 Oxidized ferredoxin + H2O <=> 1-Hydroxy-2-methyl-2-butenyl 4-diphosphate + 2 Reduced ferredoxin + 2 H+ (R08210, EC 1.17.7.4). Catalysed by 4-hydroxy-3-methylbut-2-en-1-yl diphosphate reductase: ispH.
Menaquinone <=> Menaquinol. Menaquinone + H+ + NADH <=> Menaquinol + NAD+ (R02964, EC 1.6.5.2). Catalysed by NAD(P)H dehydrogenase (quinone): SKTS_12090.
Phylloquinol <=> Phylloquinone. Phylloquinone + NADH + H+ <=> Phylloquinol + NAD+ (R03816, EC 1.6.5.2). Catalysed by NAD(P)H dehydrogenase (quinone): SKTS_12090.
L-Valine <=> 3-Methyl-2-oxobutanoic acid. L-Valine + Pyruvate <=> 3-Methyl-2-oxobutanoic acid + L-Alanine (R01215, EC 2.6.1.66). Catalysed by alanine-synthesizing transaminase: SKTS_24360.
2-Oxoglutarate <=> Succinyl-CoA. 2 Reduced ferredoxin + Succinyl-CoA + CO2 + 2 H+ <=> 2 Oxidized ferredoxin + 2-Oxoglutarate + CoA (R01197, EC 1.2.7.11, 1.2.7.3). Catalysed by 2-oxoglutarate/2-oxoacid ferredoxin oxidoreductase subunit alpha: SKTS_06200; 2-oxoglutarate/2-oxoacid ferredoxin oxidoreductase subunit beta: SKTS_06210; 2-oxoglutarate ferredoxin oxidoreductase subunit delta: SKTS_06190; 2-oxoglutarate ferredoxin oxidoreductase subunit gamma: SKTS_06220.
2-Oxoglutarate <=> Succinyl-CoA. 2-Oxoglutarate + CoA + NAD+ <=> Succinyl-CoA + CO2 + NADH + H+ (R08549, EC 1.2.1.105). Catalysed by 2-oxoglutarate dehydrogenase E1 component: sucA (SKTS_10410); dihydrolipoyl dehydrogenase: lpdA; 2-oxoglutarate dehydrogenase E2 component (dihydrolipoamide succinyltransferase): sucB (SKTS_10420).
L-Glutamate <=> 2-Oxoglutarate. 2 L-Glutamate + NADP+ <=> L-Glutamine + 2-Oxoglutarate + NADPH + H+ (R00114, EC 1.4.1.13). Catalysed by glutamate synthase (NADPH) large chain: gltB (SKTS_36320); glutamate synthase (NADPH) small chain: gltD (SKTS_36330).
L-Glutamate <=> L-Glutamyl 5-phosphate. ATP + L-Glutamate <=> ADP + L-Glutamyl 5-phosphate (R00239, EC 2.7.2.11). Catalysed by glutamate 5-kinase: proB (SKTS_07370).
L-Glutamate <=> N-Acetyl-L-glutamate. Acetyl-CoA + L-Glutamate <=> CoA + N-Acetyl-L-glutamate (R00259, EC 2.3.1.1). Catalysed by glutamate N-acetyltransferase / amino-acid N-acetyltransferase: argJ (SKTS_04470); amino-acid N-acetyltransferase: argA (SKTS_35740); N-acetylglutamate synthase: SKTS_21930.
N-Acetyl-L-glutamate <=> N-Acetyl-L-glutamate 5-phosphate. ATP + N-Acetyl-L-glutamate <=> ADP + N-Acetyl-L-glutamate 5-phosphate (R02649, EC 2.7.2.8). Catalysed by acetylglutamate kinase: argB (SKTS_02580).
Heme <=> Heme O. Heme + H2O + trans,trans-Farnesyl diphosphate <=> Heme O + Diphosphate (R07411, EC 2.5.1.141). Catalysed by heme o synthase: ctaB (SKTS_23750).
Heme O <=> Heme A. Heme O + H2O + 2 Acceptor <=> Heme A + 2 Reduced acceptor (R07412, EC 1.17.99.9). Catalysed by heme a synthase: SKTS_23760.
Heme <=> Biliverdin-IX-delta. Heme + 3 Reduced acceptor + 3 Oxygen <=> Biliverdin-IX-delta + CO + Fe2+ + 3 Acceptor + 3 H2O (R11816, EC 1.14.99.58). Catalysed by heme oxygenase (biliverdin-IX-beta and delta-forming): SKTS_29590.
3-Phospho-D-glycerate <=> 3-Phospho-D-glyceroyl phosphate. ATP + 3-Phospho-D-glycerate <=> ADP + 3-Phospho-D-glyceroyl phosphate (R01512, EC 2.7.2.3). Catalysed by phosphoglycerate kinase: pgk (SKTS_35680).
L-Serine <=> Pyruvate. L-Serine <=> Pyruvate + Ammonia (R00220, EC 4.3.1.19). Catalysed by threonine dehydratase: ilvA (SKTS_34480).
O-Phospho-L-serine <=> 3-Phosphonooxypyruvate. O-Phospho-L-serine + 2-Oxoglutarate <=> 3-Phosphonooxypyruvate + L-Glutamate (R04173, EC 2.6.1.52). Catalysed by phosphoserine aminotransferase: serC (SKTS_07280).
L-Cystathionine <=> L-Homocysteine. L-Cystathionine + H2O <=> L-Homocysteine + Ammonia + Pyruvate (R01286, EC 4.4.1.13). Catalysed by cysteine-S-conjugate beta-lyase: SKTS_26900.
L-Homocysteine <=> L-Methionine. 5-Methyltetrahydrofolate + L-Homocysteine <=> Tetrahydrofolate + L-Methionine (R00946, EC 2.1.1.13). Catalysed by 5-methyltetrahydrofolate--homocysteine methyltransferase: metH (SKTS_01490).
2-(2'-Methylthio)ethylmalic acid <=> 3-(2'-Methylthio)ethylmalic acid (R08620, EC 4.2.1.170). Catalysed by 3-isopropylmalate/(R)-2-methylmalate dehydratase large subunit: leuC.
2-Oxo-5-methylthiopentanoic acid <=> Homomethionine. 2-Oxo-5-methylthiopentanoic acid + L-Amino acid <=> Homomethionine + 2-Oxo acid (R08622, EC 2.6.1.-). Catalysed by branched-chain amino acid aminotransferase: ilvE.
D-Glycerate <=> 2-Phospho-D-glycerate. D-Glycerate + ATP <=> 2-Phospho-D-glycerate + ADP (R08572, EC 2.7.1.165). Catalysed by glycerate 2-kinase: SKTS_23190.
2-Phospho-D-glycerate <=> Phosphoenolpyruvate. 2-Phospho-D-glycerate <=> Phosphoenolpyruvate + H2O (R00658, EC 4.2.1.11). Catalysed by enolase 1/2/3: eno (SKTS_16220), eno2 (SKTS_17360).
2-Phospho-D-glycerate <=> 3-Phospho-D-glycerate (R01518, EC 5.4.2.12). Catalysed by 2,3-bisphosphoglycerate-independent phosphoglycerate mutase: gpmI (SKTS_02640).
Ammonia <=> L-Glutamine. L-Glutamine + H2O <=> L-Glutamate + Ammonia (R00256, EC 6.3.5.5). Catalysed by carbamoyl-phosphate synthase large subunit: carB; carbamoyl-phosphate synthase small subunit: carA.
L-Proline <=> (S)-1-Pyrroline-5-carboxylate. L-Proline + NAD+ <=> (S)-1-Pyrroline-5-carboxylate + NADH + H+ (R01248, EC 1.5.1.2). Catalysed by pyrroline-5-carboxylate reductase: proC (SKTS_00370).
L-Proline <=> (S)-1-Pyrroline-5-carboxylate. L-Proline + NADP+ <=> (S)-1-Pyrroline-5-carboxylate + NADPH + H+ (R01251, EC 1.5.1.2). Catalysed by pyrroline-5-carboxylate reductase: proC.
CDP-diacylglycerol <=> Phosphatidylserine. CDP-diacylglycerol + L-Serine <=> CMP + Phosphatidylserine (R01800, EC 2.7.8.8). Catalysed by CDP-diacylglycerol---serine O-phosphatidyltransferase: SKTS_12410, pssA (SKTS_20950).
Phosphatidylserine <=> Phosphatidylethanolamine. Phosphatidylserine <=> Phosphatidylethanolamine + CO2 (R02055, EC 4.1.1.65). Catalysed by phosphatidylserine decarboxylase: psd (SKTS_12420).
Phosphatidate <=> CDP-diacylglycerol. CTP + Phosphatidate <=> Diphosphate + CDP-diacylglycerol (R01799, EC 2.7.7.41). Catalysed by phosphatidate cytidylyltransferase: cdsA (SKTS_10900).
1,2-Diacyl-sn-glycerol <=> Phosphatidate. ATP + 1,2-Diacyl-sn-glycerol <=> ADP + Phosphatidate (R02240, EC 2.7.1.107). Catalysed by diacylglycerol kinase (ATP): dgkA (SKTS_02170).
Phosphatidylcholine <=> (9Z,12Z,15Z)-Octadecatrienoic acid. Phosphatidylcholine + H2O <=> 1-Acyl-sn-glycero-3-phosphocholine + (9Z,12Z,15Z)-Octadecatrienoic acid (R07859, EC 3.1.1.4). Catalysed by phospholipase A1/A2: SKTS_10040.
Phosphatidylcholine <=> (9Z,12Z,15Z)-Octadecatrienoic acid. Phosphatidylcholine + H2O <=> 2-Acyl-sn-glycero-3-phosphocholine + (9Z,12Z,15Z)-Octadecatrienoic acid (R07860, EC 3.1.1.32). Catalysed by phospholipase A1/A2: SKTS_10040.
ADP <=> ATP. ATP + NDP <=> ADP + Nucleoside triphosphate (R00331, EC 2.7.4.6). Catalysed by nucleoside-diphosphate kinase: ndk (SKTS_26670).
L-Glutamate 5-semialdehyde <=> L-Glutamyl 5-phosphate. L-Glutamate 5-semialdehyde + Orthophosphate + NADP+ <=> L-Glutamyl 5-phosphate + NADPH + H+ (R03313, EC 1.2.1.41). Catalysed by glutamate-5-semialdehyde dehydrogenase: proA (SKTS_00280).
N-Acetyl-L-glutamate 5-semialdehyde <=> N-Acetyl-L-glutamate 5-phosphate. N-Acetyl-L-glutamate 5-semialdehyde + Orthophosphate + NADP+ <=> N-Acetyl-L-glutamate 5-phosphate + NADPH + H+ (R03443, EC 1.2.1.38). Catalysed by N-acetyl-gamma-glutamyl-phosphate reductase: argC (SKTS_03920).
S-Adenosylmethioninamine + Putrescine <=> Spermidine. S-Adenosylmethioninamine + Putrescine <=> 5'-Methylthioadenosine + Spermidine (R01920, EC 2.5.1.16). Catalysed by spermidine synthase: speE_1 (SKTS_09180), speE1 (SKTS_21280), SKTS_21890, SKTS_21900, speE_2 (SKTS_27430), speE_3 (SKTS_29230).
sn-Glycerol 3-phosphate <=> Glycerone phosphate. sn-Glycerol 3-phosphate + NAD+ <=> Glycerone phosphate + NADH + H+ (R00842, EC 1.1.1.94). Catalysed by glycerol-3-phosphate dehydrogenase (NAD(P)+): gpsA (SKTS_02750).
sn-Glycerol 3-phosphate <=> Glycerone phosphate. sn-Glycerol 3-phosphate + NADP+ <=> Glycerone phosphate + NADPH + H+ (R00844, EC 1.1.1.94). Catalysed by glycerol-3-phosphate dehydrogenase (NAD(P)+): gpsA.
sn-Glycerol 3-phosphate <=> 1-Acyl-sn-glycerol 3-phosphate. Acyl phosphate + sn-Glycerol 3-phosphate <=> 1-Acyl-sn-glycerol 3-phosphate + Orthophosphate (R12241, EC 2.3.1.275). Catalysed by acyl phosphate:glycerol-3-phosphate acyltransferase: plsY (SKTS_04620).
D-Ribulose 5-phosphate <=> D-Xylulose 5-phosphate (R01529, EC 5.1.3.1). Catalysed by ribulose-phosphate 3-epimerase: rpe (SKTS_03260).
2-Polyprenyl-6-methoxyphenol <=> 2-Polyprenyl-6-methoxy-1,4-benzoquinone. 2-Polyprenyl-6-methoxyphenol + Oxygen <=> 2-Polyprenyl-6-methoxy-1,4-benzoquinone + H2O (R08773, EC 1.14.13.-). Catalysed by 2-octaprenyl-6-methoxyphenol hydroxylase: ubiH.
2-Polyprenyl-6-methoxy-1,4-benzoquinone <=> 2-Polyprenyl-3-methyl-6-methoxy-1,4-benzoquinone. 2-Polyprenyl-6-methoxy-1,4-benzoquinone + S-Adenosyl-L-methionine <=> 2-Polyprenyl-3-methyl-6-methoxy-1,4-benzoquinone + S-Adenosyl-L-homocysteine (R08774). Catalysed by demethylmenaquinone methyltransferase / 2-methoxy-6-polyprenyl-1,4-benzoquinol methylase: ubiE_1, ubiE_2.
2-Polyprenyl-3-methyl-6-methoxy-1,4-benzoquinone <=> 2-Polyprenyl-3-methyl-5-hydroxy-6-methoxy-1,4-benzoquinone. 2-Polyprenyl-3-methyl-6-methoxy-1,4-benzoquinone + Reduced acceptor + Oxygen <=> 2-Polyprenyl-3-methyl-5-hydroxy-6-methoxy-1,4-benzoquinone + Acceptor + H2O (R08775, EC 1.14.13.-). Catalysed by 3-demethoxyubiquinol 3-hydroxylase: coq7.
D-Fructose 6-phosphate <=> D-Fructose 1,6-bisphosphate. ATP + D-Fructose 6-phosphate <=> ADP + D-Fructose 1,6-bisphosphate (R00756, EC 2.7.1.11). Catalysed by ATP-dependent phosphofructokinase / diphosphate-dependent phosphofructokinase: pfp (SKTS_11800), pfkA3 (SKTS_13180).
D-Fructose 1,6-bisphosphate <=> Glycerone phosphate + D-Glyceraldehyde 3-phosphate (R01068, EC 4.1.2.13). Catalysed by fructose-bisphosphate aldolase, class II: SKTS_05860, fbaB (SKTS_35660); fructose-bisphosphate aldolase, class I: SKTS_20090.
D-Glyceraldehyde 3-phosphate <=> Glycerone phosphate (R01015, EC 5.3.1.1). Catalysed by triosephosphate isomerase (TIM): tpiA (SKTS_06650).
D-Glyceraldehyde 3-phosphate <=> 3-Phospho-D-glyceroyl phosphate. D-Glyceraldehyde 3-phosphate + Orthophosphate + NAD+ <=> 3-Phospho-D-glyceroyl phosphate + NADH + H+ (R01061, EC 1.2.1.12). Catalysed by glyceraldehyde 3-phosphate dehydrogenase (phosphorylating): gapA (SKTS_35690).
D-Glyceraldehyde 3-phosphate + D-Fructose 6-phosphate <=> D-Erythrose 4-phosphate + D-Xylulose 5-phosphate. D-Fructose 6-phosphate + D-Glyceraldehyde 3-phosphate <=> D-Erythrose 4-phosphate + D-Xylulose 5-phosphate (R01067, EC 2.2.1.1). Catalysed by transketolase: SKTS_16270.
D-Glyceraldehyde 3-phosphate + Sedoheptulose 7-phosphate <=> D-Xylulose 5-phosphate + D-Ribose 5-phosphate. Sedoheptulose 7-phosphate + D-Glyceraldehyde 3-phosphate <=> D-Ribose 5-phosphate + D-Xylulose 5-phosphate (R01641, EC 2.2.1.1). Catalysed by transketolase: SKTS_16270.
D-Ribose 5-phosphate <=> 5-Phospho-alpha-D-ribose 1-diphosphate. ATP + D-Ribose 5-phosphate <=> AMP + 5-Phospho-alpha-D-ribose 1-diphosphate (R01049, EC 2.7.6.1). Catalysed by ribose-phosphate pyrophosphokinase: prs (SKTS_34130).
D-Ribose 5-phosphate <=> D-Ribulose 5-phosphate (R01056, EC 5.3.1.6). Catalysed by ribose 5-phosphate isomerase A: rpiA (SKTS_34490).
D-Fructose 6-phosphate <=> D-Fructose 1,6-bisphosphate. D-Fructose 1,6-bisphosphate + H2O <=> D-Fructose 6-phosphate + Orthophosphate (R00762, EC 3.1.3.11). Catalysed by fructose-1,6-bisphosphatase I: fbp_1 (SKTS_02500).
D-Fructose 6-phosphate <=> D-Fructose 1,6-bisphosphate. Diphosphate + D-Fructose 6-phosphate <=> Orthophosphate + D-Fructose 1,6-bisphosphate (R00764, EC 2.7.1.90). Catalysed by ATP-dependent phosphofructokinase / diphosphate-dependent phosphofructokinase: pfp, pfkA3.
2-Oxoadipate <=> Glutaryl-CoA. 2-Oxoadipate + CoA + NAD+ <=> Glutaryl-CoA + CO2 + NADH + H+ (R01933, EC 1.2.1.-). Catalysed by dihydrolipoyl dehydrogenase: lpdA; 2-oxoglutarate dehydrogenase E2 component (dihydrolipoamide succinyltransferase): sucB.
Indole <=> L-Tryptophan. L-Serine + Indole <=> L-Tryptophan + H2O (R00674, EC 4.2.1.20). Catalysed by tryptophan synthase alpha chain: trpA; tryptophan synthase beta chain: trpB_2; tryptophan synthase beta chain: trpB_1.
S-Adenosyl-L-methionine <=> S-Adenosylmethioninamine. S-Adenosyl-L-methionine + H+ <=> S-Adenosylmethioninamine + CO2 (R00178, EC 4.1.1.50). Catalysed by S-adenosylmethionine decarboxylase: SKTS_21330.
Urea <=> Urea-1-carboxylate. ATP + Urea + HCO3- <=> ADP + Orthophosphate + Urea-1-carboxylate (R00774, EC 6.3.4.6). Catalysed by urea/guanidine carboxylase: SKTS_01690.
Urea-1-carboxylate <=> CO2. Urea-1-carboxylate + H2O <=> 2 CO2 + 2 Ammonia (R00005, EC 3.5.1.54). Catalysed by allophanate hydrolase: SKTS_01700.
L-Arginine <=> Agmatine. L-Arginine <=> Agmatine + CO2 (R00566, EC 4.1.1.19). Catalysed by arginine decarboxylase: SKTS_12650.
Prephenate <=> 3-(4-Hydroxyphenyl)pyruvate. Prephenate + NAD+ <=> 3-(4-Hydroxyphenyl)pyruvate + CO2 + NADH + H+ (R01728, EC 1.3.1.12). Catalysed by prephenate dehydrogenase: SKTS_07240.
Isocitrate <=> Oxalosuccinate. Isocitrate + NADP+ <=> Oxalosuccinate + NADPH + H+ (R01899, EC 1.1.1.42). Catalysed by isocitrate dehydrogenase: icd (SKTS_12250).
Oxalosuccinate <=> 2-Oxoglutarate. Oxalosuccinate <=> 2-Oxoglutarate + CO2 (R00268, EC 1.1.1.42). Catalysed by isocitrate dehydrogenase: icd.
(S)-Malate <=> Fumarate. (S)-Malate <=> Fumarate + H2O (R01082, EC 4.2.1.2). Catalysed by fumarate hydratase, class I: SKTS_19930; fumarate hydratase, class II: fumC (SKTS_23590).
D-Glucose 1-phosphate <=> alpha-D-Glucose 6-phosphate (R00959, EC 5.4.2.2). Catalysed by phosphoglucomutase: SKTS_27860; phosphomannomutase / phosphoglucomutase: pgm.
alpha-D-Glucose 6-phosphate <=> beta-D-Glucose 6-phosphate (R02739, EC 5.1.3.15, 5.3.1.9). Catalysed by glucose-6-phosphate 1-epimerase: SKTS_01260; glucose-6-phosphate isomerase: pgi (SKTS_19710).
beta-D-Glucose 6-phosphate <=> D-Glucono-1,5-lactone 6-phosphate. beta-D-Glucose 6-phosphate + NADP+ <=> D-Glucono-1,5-lactone 6-phosphate + NADPH + H+ (R02736, EC 1.1.1.363, 1.1.1.49). Catalysed by glucose-6-phosphate 1-dehydrogenase: zwf (SKTS_18830).
D-Glucono-1,5-lactone 6-phosphate <=> 6-Phospho-D-gluconate. D-Glucono-1,5-lactone 6-phosphate + H2O <=> 6-Phospho-D-gluconate (R02035, EC 3.1.1.31). Catalysed by 6-phosphogluconolactonase: nagB (SKTS_26160).
6-Phospho-D-gluconate <=> D-Ribulose 5-phosphate. 6-Phospho-D-gluconate + NADP+ <=> D-Ribulose 5-phosphate + CO2 + NADPH + H+ (R01528, EC 1.1.1.44). Catalysed by 6-phosphogluconate dehydrogenase: SKTS_18820.
6-Phospho-D-gluconate <=> D-Ribulose 5-phosphate. 6-Phospho-D-gluconate + NAD+ <=> D-Ribulose 5-phosphate + CO2 + NADH + H+ (R10221, EC 1.1.1.343). Catalysed by 6-phosphogluconate dehydrogenase: SKTS_18820.
beta-D-Glucose 6-phosphate <=> D-Glucono-1,5-lactone 6-phosphate. beta-D-Glucose 6-phosphate + NAD+ <=> D-Glucono-1,5-lactone 6-phosphate + NADH + H+ (R10907, EC 1.1.1.363). Catalysed by glucose-6-phosphate 1-dehydrogenase: zwf.
alpha-D-Glucose 6-phosphate <=> beta-D-Fructose 6-phosphate (R02740, EC 5.3.1.9). Catalysed by glucose-6-phosphate isomerase: pgi.
alpha-D-Glucose 6-phosphate <=> D-Fructose 6-phosphate (R13199, EC 5.3.1.9). Catalysed by glucose-6-phosphate isomerase: pgi.
D-Glucose 1-phosphate <=> D-Glucose 6-phosphate (R08639, EC 5.4.2.2). Catalysed by phosphoglucomutase: SKTS_27860; phosphomannomutase / phosphoglucomutase: pgm.
D-Glucose 6-phosphate <=> D-Glucose. ATP + D-Glucose <=> ADP + D-Glucose 6-phosphate (R00299, EC 2.7.1.2). Catalysed by glucokinase: glk (SKTS_16840).
D-Glucose 6-phosphate <=> D-Fructose 6-phosphate (R00771, EC 5.3.1.9). Catalysed by glucose-6-phosphate isomerase: pgi.
1D-myo-Inositol 3-phosphate <=> myo-Inositol. 1D-myo-Inositol 3-phosphate + H2O <=> myo-Inositol + Orthophosphate (R01187, EC 3.1.3.25). Catalysed by myo-inositol-1(or 4)-monophosphatase: suhB (SKTS_15720), SKTS_35710.
Starch <=> D-Glucose 1-phosphate. Starch + Orthophosphate <=> Amylose + D-Glucose 1-phosphate (R02111, EC 2.4.1.1). Catalysed by glycogen phosphorylase: glgP_1 (SKTS_17000), SKTS_18770, glgP_2 (SKTS_28070); 4-alpha-glucanotransferase: SKTS_19750.
L-Homoserine <=> O-Succinyl-L-homoserine. Succinyl-CoA + L-Homoserine <=> CoA + O-Succinyl-L-homoserine (R01777, EC 2.3.1.46). Catalysed by homoserine O-acetyltransferase/O-succinyltransferase: metX (SKTS_35220).
Succinate <=> Succinyl-CoA. ATP + Succinate + CoA <=> ADP + Orthophosphate + Succinyl-CoA (R00405, EC 6.2.1.5). Catalysed by succinyl-CoA synthetase alpha subunit: SKTS_18940; succinyl-CoA synthetase beta subunit: sucC (SKTS_18930).
Succinate <=> Fumarate. Quinone + Succinate <=> Hydroquinone + Fumarate (R02164, EC 1.3.5.1). Catalysed by succinate dehydrogenase flavoprotein subunit: sdhA (SKTS_10270); succinate dehydrogenase iron-sulfur subunit: sdhB (SKTS_10280); succinate dehydrogenase cytochrome b subunit: sdhC (SKTS_10250); succinate dehydrogenase membrane anchor subunit: sdhD (SKTS_10260).
Succinate <=> Fumarate. Fumarate + Coenzyme M + Coenzyme B <=> Succinate + Coenzyme M 7-mercaptoheptanoylthreonine-phosphate heterodisulfide (R10660, EC 1.3.4.1). Catalysed by fumarate reductase (CoM/CoB) subunit A: SKTS_06150.
L-Threonine <=> 2-Oxobutanoate. L-Threonine <=> 2-Oxobutanoate + Ammonia (R00996, EC 4.3.1.19). Catalysed by threonine dehydratase: ilvA.
Fe-coproporphyrin III <=> Coproporphyrin III. Fe-coproporphyrin III + 2 H+ <=> Coproporphyrin III + Fe2+ (R11329, EC 4.99.1.9). Catalysed by protoporphyrin/coproporphyrin ferrochelatase: hemH.
Aminofructose 6-phosphate <=> Iminoerythrose 4-phosphate. Aminofructose 6-phosphate + D-Ribose 5-phosphate <=> Iminoerythrose 4-phosphate + Sedoheptulose 7-phosphate (R06590, EC 2.2.1.1). Catalysed by transketolase: SKTS_16270.
AMP <=> ADP. ATP + AMP <=> 2 ADP (R00127, EC 2.7.4.3). Catalysed by adenylate kinase: adk (SKTS_11780).
IMP <=> 1-(5'-Phosphoribosyl)-5-formamido-4-imidazolecarboxamide. IMP + H2O <=> 1-(5'-Phosphoribosyl)-5-formamido-4-imidazolecarboxamide (R01127, EC 3.5.4.10). Catalysed by phosphoribosylaminoimidazolecarboxamide formyltransferase / IMP cyclohydrolase: purH (SKTS_35630).
IMP <=> Xanthosine 5'-phosphate. IMP + NAD+ + H2O <=> Xanthosine 5'-phosphate + NADH + H+ (R01130, EC 1.1.1.205). Catalysed by IMP dehydrogenase: guaB (SKTS_20300).
Xanthosine 5'-phosphate <=> Xanthine. Xanthosine 5'-phosphate + Diphosphate <=> Xanthine + 5-Phospho-alpha-D-ribose 1-diphosphate (R02142, EC 2.4.2.8). Catalysed by hypoxanthine phosphoribosyltransferase: SKTS_24610.
Xanthosine 5'-phosphate <=> Xanthosine. Xanthosine 5'-phosphate + H2O <=> Xanthosine + Orthophosphate (R02719, EC 3.1.3.5). Catalysed by 5'/3'-nucleotidase: surE (SKTS_24570).
Xanthosine <=> Xanthine. Xanthosine + Orthophosphate <=> Xanthine + alpha-D-Ribose 1-phosphate (R02297, EC 2.4.2.1). Catalysed by purine/pyrimidine-nucleoside phosphorylase: SKTS_30220.
L-Asparagine <=> L-Aspartate. ATP + L-Aspartate + L-Glutamine + H2O <=> AMP + Diphosphate + L-Asparagine + L-Glutamate (R00578, EC 6.3.5.4). Catalysed by asparagine synthase (glutamine-hydrolysing): SKTS_14780.
5-Phosphoribosylamine <=> 5-Phospho-alpha-D-ribose 1-diphosphate. 5-Phosphoribosylamine + Diphosphate + L-Glutamate <=> L-Glutamine + 5-Phospho-alpha-D-ribose 1-diphosphate + H2O (R01072, EC 2.4.2.14). Catalysed by amidophosphoribosyltransferase: purF (SKTS_13140).
L-Leucine <=> 4-Methyl-2-oxopentanoate. L-Leucine + 2-Oxoglutarate <=> 4-Methyl-2-oxopentanoate + L-Glutamate (R01090, EC 2.6.1.42). Catalysed by branched-chain amino acid aminotransferase: ilvE.
beta-D-Glucose <=> beta-D-Glucose 6-phosphate. ATP + beta-D-Glucose <=> ADP + beta-D-Glucose 6-phosphate (R01600, EC 2.7.1.2). Catalysed by glucokinase: glk.
Apo-[acyl-carrier protein] <=> Acyl-carrier protein. CoA + Apo-[acyl-carrier protein] <=> Adenosine 3',5'-bisphosphate + Acyl-carrier protein (R01625, EC 2.7.8.7). Catalysed by holo-[acyl-carrier protein] synthase: acpS (SKTS_19010).
alpha-D-Glucose <=> alpha-D-Glucose 6-phosphate. ATP + alpha-D-Glucose <=> ADP + alpha-D-Glucose 6-phosphate (R01786, EC 2.7.1.2). Catalysed by glucokinase: glk.
N-Acetylornithine <=> N-Acetyl-L-glutamate 5-semialdehyde. N-Acetylornithine + 2-Oxoglutarate <=> N-Acetyl-L-glutamate 5-semialdehyde + L-Glutamate (R02283, EC 2.6.1.11). Catalysed by acetylornithine/N-succinyldiaminopimelate aminotransferase: argM (SKTS_08280), argD (SKTS_30260).
5-Phosphoribosylamine <=> 5'-Phosphoribosylglycinamide. ATP + 5-Phosphoribosylamine + Glycine <=> ADP + Orthophosphate + 5'-Phosphoribosylglycinamide (R04144, EC 6.3.4.13). Catalysed by phosphoribosylamine---glycine ligase: purD (SKTS_35620).
5'-Phosphoribosylglycinamide <=> 5'-Phosphoribosyl-N-formylglycinamide. 10-Formyltetrahydrofolate + 5'-Phosphoribosylglycinamide <=> Tetrahydrofolate + 5'-Phosphoribosyl-N-formylglycinamide (R04325, EC 2.1.2.2). Catalysed by phosphoribosylglycinamide formyltransferase 1: purN (SKTS_11190).
5'-Phosphoribosyl-N-formylglycinamide <=> 2-(Formamido)-N1-(5'-phosphoribosyl)acetamidine. ATP + 5'-Phosphoribosyl-N-formylglycinamide + L-Glutamine + H2O <=> ADP + Orthophosphate + 2-(Formamido)-N1-(5'-phosphoribosyl)acetamidine + L-Glutamate (R04463, EC 6.3.5.3). Catalysed by phosphoribosylformylglycinamidine synthase: purL (SKTS_24040).
2-(Formamido)-N1-(5'-phosphoribosyl)acetamidine <=> Aminoimidazole ribotide. ATP + 2-(Formamido)-N1-(5'-phosphoribosyl)acetamidine <=> ADP + Orthophosphate + Aminoimidazole ribotide (R04208, EC 6.3.3.1). Catalysed by phosphoribosylformylglycinamidine cyclo-ligase: purM (SKTS_11200).
5-Carboxyamino-1-(5-phospho-D-ribosyl)imidazole <=> 1-(5-Phospho-D-ribosyl)-5-amino-4-imidazolecarboxylate (R07405, EC 5.4.99.18). Catalysed by 5-(carboxyamino)imidazole ribonucleotide mutase: purE-2_1 (SKTS_03780), purE-2_2 (SKTS_05850).
1-(5-Phospho-D-ribosyl)-5-amino-4-imidazolecarboxylate <=> 1-(5'-Phosphoribosyl)-5-amino-4-(N-succinocarboxamide)-imidazole. ATP + 1-(5-Phospho-D-ribosyl)-5-amino-4-imidazolecarboxylate + L-Aspartate <=> ADP + Orthophosphate + 1-(5'-Phosphoribosyl)-5-amino-4-(N-succinocarboxamide)-imidazole (R04591, EC 6.3.2.6). Catalysed by phosphoribosylaminoimidazole-succinocarboxamide synthase: purC (SKTS_03790).
1-(5'-Phosphoribosyl)-5-amino-4-(N-succinocarboxamide)-imidazole <=> 1-(5'-Phosphoribosyl)-5-amino-4-imidazolecarboxamide. 1-(5'-Phosphoribosyl)-5-amino-4-(N-succinocarboxamide)-imidazole <=> Fumarate + 1-(5'-Phosphoribosyl)-5-amino-4-imidazolecarboxamide (R04559, EC 4.3.2.2). Catalysed by adenylosuccinate lyase: purB (SKTS_28900).
1-(5'-Phosphoribosyl)-5-amino-4-imidazolecarboxamide <=> 1-(5'-Phosphoribosyl)-5-formamido-4-imidazolecarboxamide. 10-Formyltetrahydrofolate + 1-(5'-Phosphoribosyl)-5-amino-4-imidazolecarboxamide <=> Tetrahydrofolate + 1-(5'-Phosphoribosyl)-5-formamido-4-imidazolecarboxamide (R04560, EC 2.1.2.3). Catalysed by phosphoribosylaminoimidazolecarboxamide formyltransferase / IMP cyclohydrolase: purH.
5'-Phosphoribosylglycinamide <=> 5'-Phosphoribosyl-N-formylglycinamide. Formate + ATP + 5'-Phosphoribosylglycinamide <=> ADP + Orthophosphate + 5'-Phosphoribosyl-N-formylglycinamide (R06974, EC 6.3.1.21). Catalysed by phosphoribosylglycinamide formyltransferase 2: purT (SKTS_26830).
2-Octaprenyl-6-methoxy-1,4-benzoquinone <=> 2-Octaprenyl-3-methyl-6-methoxy-1,4-benzoquinone. 2-Octaprenyl-6-methoxy-1,4-benzoquinone + S-Adenosyl-L-methionine <=> 2-Octaprenyl-3-methyl-6-methoxy-1,4-benzoquinone + S-Adenosyl-L-homocysteine (R04990). Catalysed by demethylmenaquinone methyltransferase / 2-methoxy-6-polyprenyl-1,4-benzoquinol methylase: ubiE_1, ubiE_2.
2-Octaprenyl-3-methyl-5-hydroxy-6-methoxy-1,4-benzoquinone <=> Ubiquinone-8. 2-Octaprenyl-3-methyl-5-hydroxy-6-methoxy-1,4-benzoquinone + S-Adenosyl-L-methionine <=> Ubiquinone-8 + S-Adenosyl-L-homocysteine (R05614, EC 2.1.1.64). Catalysed by 2-polyprenyl-6-hydroxyphenyl methylase / 3-demethylubiquinone-9 3-methyltransferase: ubiG.
Dihydro-heme d1 <=> Heme d1. Dihydro-heme d1 + Acceptor <=> Heme d1 + Reduced acceptor (R12698). Catalysed by dihydro-heme d1 dehydrogenase: nirN (SKTS_25480).
UDP-glucose <=> D-Glucose 1-phosphate. UTP + D-Glucose 1-phosphate <=> Diphosphate + UDP-glucose (R00289, EC 2.7.7.9). Catalysed by UTP--glucose-1-phosphate uridylyltransferase: galU-1_1 (SKTS_21630), galU-1_2 (SKTS_23180).
UDP-glucose <=> Amylose. UDP-glucose + Amylose <=> UDP + Amylose (R00292, EC 2.4.1.11). Catalysed by glycogen synthase: SKTS_32390.
D-Fructose <=> D-Fructose 6-phosphate. ATP + D-Fructose <=> ADP + D-Fructose 6-phosphate (R00760, EC 2.7.1.4). Catalysed by fructokinase: SKTS_28910.
Prephytoene diphosphate <=> all-trans-Phytoene + Diphosphate (R07270, EC 2.5.1.32). Catalysed by 15-cis-phytoene synthase: SKTS_24320.
Enzyme N6-(dihydrolipoyl)lysine + NAD+ <=> Enzyme N6-(lipoyl)lysine + NADH + H+ (R07618, EC 1.8.1.4). Catalysed by dihydrolipoyl dehydrogenase: lpdA.

## Other genes on the map
SKTS_24580: pyruvate, orthophosphate dikinase [K01006; EC 2.7.9.1]
plsX (SKTS_19850): phosphate acyltransferase [K03621; EC 2.3.1.274]
SKTS_29830: 2-(all-trans-polyprenyl)phenol 6-hydroxylase (prephenate) accessory factor UbiT [K24843]

## Modules complete in this genome
Valine/isoleucine biosynthesis, pyruvate => valine / 2-oxobutanoate => isoleucine (M00019)
Shikimate pathway, phosphoenolpyruvate + erythrose-4P => chorismate (M00022)
Tryptophan biosynthesis, chorismate => tryptophan (M00023)
Histidine biosynthesis, PRPP => histidine (M00026)
Ubiquinone biosynthesis, prokaryotes, chorismate (+ polyprenyl-PP) => ubiquinol (M00117)
Threonine biosynthesis, aspartate => homoserine => threonine (M00018)
Heme biosynthesis, plants and bacteria, glutamate => heme (M00121)
Leucine biosynthesis, 2-oxoisovalerate => 2-oxoisocaproate (M00432)
Siroheme biosynthesis, glutamyl-tRNA => siroheme (M00846)
dTDP-L-Rha biosynthesis, Glc-1P => dTDP-L-Rha (M00793)
Ubiquinone biosynthesis, O2-independent, prokaryotes, chorismate (+ polyprenyl-PP) => ubiquinol (M00989)
